Starch and sucrose metabolism in an organism or community that the file does not name
Subsystem of SRR9222152.asm1 (Gibbons-Lab/2021_microbiome_course_data), a genome-scale metabolic model of an organism or community that the file does not name. It holds 11 reactions and 7 genes.
The model file names no subsystems; reactions are grouped by the subsystem or pathway that their identifiers have in BiGG, VMH, KEGG or MetaCyc, so a group may be only a fragment of its pathway.

1. Beta-glucosidase, EC 3.2.1.21, 3.2.1.74
   Cellobiose + H2O <=> 2 D-Glucose  (cytosol)
   Genes: k141_1195_17 or k141_165_23
   KEGG R00306, R06104; MetaNetX MNXR96241

2. Maltose 6  phosphate glucosidase, EC 3.2.1.122
   H2O + Maltose 6'-phosphate <=> D-Glucose 6-phosphate + D-Glucose  (cytosol)
   Rhea 20421, 20422; KEGG R00838, R06115; MetaNetX MNXR101336

3. Beta-glucoside kinase
   ATP + Cellobiose + H2O => ADP + D-Glucose 6-phosphate + D-Glucose + H+  (cytosol)
   Genes: k141_219_22
   MetaNetX MNXR96243

4. RXN-12960
   ATP + Maltose <=> ADP + H+ + Alpha-maltose 1-phosphate  (cytosol)
   Genes: k141_178_49

5. Maltosyltransferase  4 units specific
   2 Alpha-maltose 1-phosphate => Glycogen 4 units linear glucan + 2 Phosphate  (cytosol)

6. 1 4 alpha glucan branching enzyme  glyg4n   bglyg4n
   Glycogen 4 units linear glucan => Branching glycogen 4 units  (cytosol)

7. Glycogen debranching enzyme  bglyg4n   glyg4n
   Branching glycogen 4 units => Glycogen 4 units linear glucan  (cytosol)
   Genes: k141_1804_17

8. Isoamylase
   Branching glycogen 4 units + H2O => Maltotetraose  (cytosol)
   Genes: k141_1804_17

9. Alpha glucosidase, EC 3.2.1.20
   H2O + Maltose => 2 D-Glucose  (cytosol)
   Genes: k141_178_49
   KEGG R00028; MetaNetX MNXR101350

10. MNXR86162
   Maltose + Phosphate => H2O + Maltose 6'-phosphate  (cytosol)
   Genes: k141_173_5

11. PGMT_2
   Beta D Glucose 1 phosphate => D-Glucose 6-phosphate  (cytosol)
   Genes: k141_1597_9

Genes: k141_1195_17, k141_165_23, k141_219_22, k141_1804_17, k141_178_49, k141_173_5, k141_1597_9